Cardiolipin Biosynthesis CL(i-14:0/a-13:0/i-14:0/a-21:0)[rac] (SMP0589913)

Organism: Rattus norvegicus
Category: Metabolite Pathway / Metabolic
Propagated by homology from SMP0358705

Description:
Cardiolipin (CL) is an important component of the inner mitochondrial membrane where it constitutes about 20% of the total lipid composition. It is essential for the optimal function of numerous enzymes that are involved in mitochondrial energy metabolism (Wikipedia). Cardiolipin biosynthesis occurs mainly in the mitochondria, but there also exists an alternative synthesis route for CDP-diacylglycerol that takes place in the endoplasmic reticulum. This second route may supplement this pathway. All membrane-localized enzymes are coloured dark green in the image. First, dihydroxyacetone phosphate (or glycerone phosphate) from glycolysis is used by the cytosolic enzyme glycerol-3-phosphate dehydrogenase [NAD(+)] to synthesize sn-glycerol 3-phosphate. Second, the mitochondrial outer membrane enzyme glycerol-3-phosphate acyltransferase esterifies an acyl-group to the sn-1 position of sn-glycerol 3-phosphate to form 1-acyl-sn-glycerol 3-phosphate (lysophosphatidic acid or LPA). Third, the enzyme 1-acyl-sn-glycerol-3-phosphate acyltransferase converts LPA into phosphatidic acid (PA or 1,2-diacyl-sn-glycerol 3-phosphate) by esterifying an acyl-group to the sn-2 position of the glycerol backbone. PA is then transferred to the inner mitochondrial membrane to continue cardiolipin synthesis. Fourth, magnesium-dependent phosphatidate cytidylyltransferase catalyzes the conversion of PA into CDP-diacylglycerol. Fifth, CDP-diacylglycerol--glycerol-3-phosphate 3-phosphatidyltransferase synthesizes phosphatidylglycerophosphate (PGP). Sixth, phosphatidylglycerophosphatase and protein-tyrosine phosphatase dephosphorylates PGP to form phosphatidylglycerol (PG). Last, cardiolipin synthase catalyzes the synthesis of cardiolipin by transferring a phosphatidyl group from a second CDP-diacylglycerol to PG. It requires a divalent metal cation cofactor.

References:
PMID 15057822, PMID 22673903, PMID 15489334, PMID 15632090